One subsystem of F. saccharivorans DSM26062 (complicatedZ/CGP), a genome-scale metabolic model of an organism or community that the file does not name: 6 reactions and 5 genes.
The model file names no subsystems; reactions are grouped by the subsystem or pathway that their identifiers have in BiGG, VMH, KEGG or MetaCyc, so a group may be only a fragment of its pathway.

reaction | equation | compartment | EC | gene rule | PMID
ATP:pyridoxal 5'-phosphotransferase | ATP + Pyridoxal => ADP + Pyridoxal phosphate + H+ | cytosol | 2.7.1.35 | HJPPFMEN_01342 | -
O-Phospho-4-hydroxy-L-threonine phospho-lyase (adding water) | H2O + 4-(Phosphonooxy)-threonine => Phosphate + 4-Hydroxy-L-threonine | cytosol | 4.2.3.1 | HJPPFMEN_00911 | -
ATP:pyridoxine 5'-phosphotransferase | ATP + Pyridoxol => ADP + H+ + Pyridoxine phosphate | cytosol | 2.7.1.-, 2.7.1.35 | HJPPFMEN_01342 | -
ATP:pyridoxal 5'-phosphotransferase | ATP + PM => ADP + H+ + Pyridoxamine phosphate | cytosol | 2.7.1.35 | HJPPFMEN_01342 | -
Pyridoxal 5-phosphate synthase | L-Glutamine + Glyceraldehyde3-phosphate + D-Ribulose5-phosphate => 3 H2O + Phosphate + Pyridoxal phosphate + L-Glutamate + H+ | cytosol | - | HJPPFMEN_00321 or HJPPFMEN_00322 | -
O-Phospho-4-hydroxy-L-threonine:2-oxoglutarate aminotransferase | 2-Oxoglutarate + 4-(Phosphonooxy)-threonine <=> L-Glutamate + 2-Oxo-3-hydroxy-4-phosphobutanoate | cytosol | 2.6.1.52 | HJPPFMEN_00191 | -

Genes: HJPPFMEN_01342, HJPPFMEN_00911, HJPPFMEN_00321, HJPPFMEN_00322, HJPPFMEN_00191

Subsystem: Vitamin B6 metabolism